Chlorocyclohexane and chlorobenzene degradation in Campylobacter gracilis
Subsystem of 824.5 (emmamglass/Bacterial_Pathogens_GENRE_Database), a genome-scale metabolic model of Campylobacter gracilis. It holds 6 reactions and 3 genes.
The model file names no subsystems; reactions are grouped by the subsystem or pathway that their identifiers have in BiGG, VMH, KEGG or MetaCyc, so a group may be only a fragment of its pathway.
The model names genes by KEGG entries, such as llu:AKJ09_01258. These are probably homologs, not this organism's own genes.

1. 4-carboxymethylenebut-2-en-4-olide lactonohydrolase (rxn38509_c), EC 3.1.1.45
   trans-4-Carboxymethylenebut-2-en-4-olide + H2O <=> Maleylacetate + H+  (cytosol)
   Genes: llu:AKJ09_01258 or xba:C7S18_18470

2. 4-Carboxymethylenebut-2-en-4-olide lactonohydrolase (rxn38059_c), EC 3.1.1.45
   4-Carboxymethylenebut-2-en-4-olide + H2O <=> H+ + Maleylacetate  (cytosol)
   Genes: llu:AKJ09_01258 or xba:C7S18_18470

3. 4-carboxymethylenebut-2-en-4-olide lactonohydrolase (rxn04650_c), EC 3.1.1.45
   2,5-Dichloro-carboxymethylenebut-2-en-4-olide + H2O => 2,5-Dichloro-4-oxohex-2-enedioate + H+  (cytosol)
   Genes: llu:AKJ09_01258 or xba:C7S18_18470

4. 2,3,5-trichlorodienelactone lactonohydrolase (rxn15998_c), EC 3.1.1.45
   2,3,5-Trichlorodienelactone + H2O => 2,3,5-Trichloromaleylacetate + H+  (cytosol)
   Genes: llu:AKJ09_01258 or xba:C7S18_18470

5. Protoanemonin lactonohydrolase (rxn03800_c), EC 3.1.1.45
   Protoanemonin + H2O <=> cis-Acetylacrylate + H+  (cytosol)
   Genes: llu:AKJ09_01258 or xba:C7S18_18470

6. rxn03706 (rxn03706_c), EC 1.13.11.2
   4-Chlorocatechol + O2 => 5-Chloro-2-hydroxymuconic semialdehyde + H+  (cytosol)
   Genes: mmai:sS8_2508

Genes: llu:AKJ09_01258, xba:C7S18_18470, mmai:sS8_2508